AGORA2 Blautia wexlerae DSM 19850: Glycerophospholipid metabolism (part 1 of 2)
Organism: Blautia wexlerae DSM 19850
159 reactions and 24 genes.

1. 14-methyl-hexa-decanoyl-ACP[acyl-carrier-protein] transferase (AIHPDCOATA), EC 2.3.1.180
   14-methyl-hexa-decanoyl-ACP + CoA <-> acyl carrier protein + fa12coa,Anteiso-C17:0 CoA Anteisoheptadecanoyl-CoA  (cytosol)
   Genes: g.207068.CDS.1940 or g.207068.CDS.911
   MetaNetX MNXR53361

2. 2-methylbutanoyl-CoA[acyl-carrier-protein] transferase (2MBCOATA), EC 2.3.1.180
   2-methylbutanoyl-CoA(4-) + acyl carrier protein <-> 2-methylbutanoyl-ACP,2-methylbutyryl-ACP + CoA  (cytosol)
   Genes: g.207068.CDS.1940 or g.207068.CDS.911
   MetaNetX MNXR53357

3. 12-methyl-tetra-decanoyl-ACP[acyl-carrier-protein] transferase (AIPDCOATA), EC 2.3.1.180
   12-methyl-tetra-decanoyl-ACP + CoA <-> acyl carrier protein + fa4coa,Anteiso-C15:0 CoA Anteisopentadecanoyl-CoA  (cytosol)
   Genes: g.207068.CDS.911 or g.207068.CDS.1940
   MetaNetX MNXR53360

4. 2-methylpropionyl-CoA[acyl-carrier-protein] transferase (IBCOATA), EC 2.3.1.180
   acyl carrier protein + isobutyryl-CoA(4-) <-> 2-methylpropionyl-ACP,isobutyryl-ACP + CoA  (cytosol)
   Genes: g.207068.CDS.911 or g.207068.CDS.1940
   MetaNetX MNXR53359

5. 14-methyl-pentadecanoyl-ACP[acyl-carrier-protein] transferase (IHDCOATA), EC 2.3.1.180
   14-methyl-pentadecanoyl-ACP + CoA <-> acyl carrier protein + fa6coa,Iso-C16:0 CoA Isohexadecanoyl-CoA  (cytosol)
   Genes: g.207068.CDS.1940 or g.207068.CDS.911
   MetaNetX MNXR53365

6. 15-methyl-hexa-decanoyl-ACP[acyl-carrier-protein] transferase (IHPDCOATA), EC 2.3.1.180
   15-methyl-hexa-decanoyl-ACP + CoA <-> acyl carrier protein + fa11coa, Iso-C17:0 CoA Isoheptadecanoyl-CoA  (cytosol)
   Genes: g.207068.CDS.911 or g.207068.CDS.1940
   MetaNetX MNXR53363

7. 13-methyl-tetra-decanoyl-ACP[acyl-carrier-protein] transferase (IPDCOATA), EC 2.3.1.180
   13-methyl-tetra-decanoyl-ACP + CoA <-> acyl carrier protein + fa3coa,Iso-C15:0 CoA Isopentadecanoyl-CoA  (cytosol)
   Genes: g.207068.CDS.911 or g.207068.CDS.1940
   MetaNetX MNXR53362

8. 12-methyl-tridecanoyl-ACP[acyl-carrier-protein] transferase (ITDCOATA), EC 2.3.1.180
   12-methyl-tridecanoyl-ACP + CoA <-> acyl carrier protein + fa1coa,Iso-C14:0 CoA Isotetradecanoyl-CoA  (cytosol)
   Genes: g.207068.CDS.911 or g.207068.CDS.1940
   MetaNetX MNXR53364

9. 3-methylbutanoyl-CoA[acyl-carrier-protein] transferase (IVCOATA), EC 2.3.1.180
   acyl carrier protein + Isovaleryl-CoA <-> 3-methylbutanoyl-ACP,isovaleryl-ACP + CoA  (cytosol)
   Genes: g.207068.CDS.911 or g.207068.CDS.1940
   MetaNetX MNXR53358

10. hexadecanoyl-ACP[acyl-carrier-protein] transferase (PMTCOATA), EC 2.3.1.180
   CoA + Palmitoyl-ACP (n-C16:0ACP) <-> acyl carrier protein + Palmitoyl-CoA (n-C16:0CoA)  (cytosol)
   Genes: g.207068.CDS.1940 or g.207068.CDS.911
   MetaNetX MNXR78083

11. stearyl-ACP[acyl-carrier-protein] transferase (STCOATA), EC 2.3.1.180
   CoA + Octadecanoyl-ACP (n-C18:0ACP) <-> acyl carrier protein + Stearoyl-CoA (n-C18:0CoA)  (cytosol)
   Genes: g.207068.CDS.911 or g.207068.CDS.1940
   MetaNetX MNXR53368

12. tetradecanoyl-ACP[acyl-carrier-protein] transferase (TDCOATA), EC 2.3.1.180
   CoA + Myristoyl-ACP (n-C14:0ACP) <-> acyl carrier protein + Tetradecanoyl-CoA (n-C14:0CoA)  (cytosol)
   Genes: g.207068.CDS.1940 or g.207068.CDS.911
   MetaNetX MNXR53366

13. myristoyl-1-acylglycerol-3-phosphate O-acyltransferase (ACOAAGPAT140), EC 2.3.1.51
   1-tetradecanoyl-sn-glycerol 3-phosphate + Tetradecanoyl-CoA (n-C14:0CoA) -> CoA + 1,2-ditetradecanoyl-sn-glycerol 3-phosphate  (cytosol)
   Genes: g.207068.CDS.3320 or g.207068.CDS.1323
   MetaNetX MNXR94333

14. CDP-diacylglycerol synthetase (n-C14:0) (DASYN140), EC 2.7.7.41
   CTP + H+ + 1,2-ditetradecanoyl-sn-glycerol 3-phosphate -> CDP-1,2-ditetradecanoylglycerol + Diphosphate  (cytosol)
   Genes: g.207068.CDS.3810
   MetaNetX MNXR82152

15. Phosphatidylglycerol synthase (n-C14:0) (PGSA140), EC 2.7.8.5
   CDP-1,2-ditetradecanoylglycerol + Glycerol 3-phosphate -> CMP + H+ + Phosphatidylglycerophosphate (ditetradecanoyl, n-C14:0)  (cytosol)
   Genes: g.207068.CDS.770
   MetaNetX MNXR69693

16. Phosphatidylserine syntase (n-C14:0) (PSSA140), EC 2.7.8.8
   CDP-1,2-ditetradecanoylglycerol + L-serine -> CMP + H+ + phosphatidylserine (ditetradecanoyl, n-C14:0)  (cytosol)
   Genes: g.207068.CDS.545
   MetaNetX MNXR69813

17. Phosphatidylserine decarboxylase (n-C14:0) (PSD140), EC 4.1.1.65
   H+ + phosphatidylserine (ditetradecanoyl, n-C14:0) -> CO2 + phosphatidylethanolamine (ditetradecanoyl, n-C14:0)  (cytosol)
   Genes: g.207068.CDS.383
   MetaNetX MNXR69802

18. stearoyl-1-acylglycerol-3-phosphate O-acyltransferase (ACOAAGPAT180), EC 2.3.1.51
   1-octadecanoyl-sn-glycerol 3-phosphate + Stearoyl-CoA (n-C18:0CoA) -> CoA + 1,2-dioctadecanoyl-sn-glycerol 3-phosphate  (cytosol)
   Genes: g.207068.CDS.1323 or g.207068.CDS.3320
   MetaNetX MNXR94334

19. CDP-diacylglycerol synthetase (n-C18:0) (DASYN180), EC 2.7.7.41
   CTP + H+ + 1,2-dioctadecanoyl-sn-glycerol 3-phosphate -> CDP-1,2-dioctadecanoylglycerol + Diphosphate  (cytosol)
   Genes: g.207068.CDS.3810
   MetaNetX MNXR82154

20. Phosphatidylglycerol synthase (n-C18:0) (PGSA180), EC 2.7.8.5
   CDP-1,2-dioctadecanoylglycerol + Glycerol 3-phosphate -> CMP + H+ + Phosphatidylglycerophosphate (dioctadecanoyl, n-C18:0)  (cytosol)
   Genes: g.207068.CDS.770
   MetaNetX MNXR69698

21. phosphatidylglycerol phosphate phosphatase (n-C18:0) (PGPP180), EC 3.1.3.27
   H2O + Phosphatidylglycerophosphate (dioctadecanoyl, n-C18:0) -> Phosphatidylglycerol (dioctadecanoyl, n-C18:0) + phosphate  (cytosol)
   MetaNetX MNXR69686

22. stearoyl-cardiolipin synthase (CLPNS180), EC 2.7.8.-
   2 Phosphatidylglycerol (dioctadecanoyl, n-C18:0) <-> cardiolipin (tetraoctadecanoyl, n-C18:0) + Glycerol  (cytosol)
   Genes: g.207068.CDS.234 or g.207068.CDS.2690
   MetaNetX MNXR80555

23. myristoyl-cardiolipin synthase (CLPNS140), EC 2.7.8.-
   2 Phosphatidylglycerol (ditetradecanoyl, n-C14:0) <-> cardiolipin (tetratetradecanoyl, n-C14:0) + Glycerol  (cytosol)
   Genes: g.207068.CDS.2690 or g.207068.CDS.234
   MetaNetX MNXR94338

24. palmitoyl-cardiolipin synthase (CLPNS160), EC 2.7.8.-
   2 Phosphatidylglycerol (dihexadecanoyl, n-C16:0) <-> cardiolipin (tetrahexadecanoyl, n-C16:0) + Glycerol  (cytosol)
   Genes: g.207068.CDS.234 or g.207068.CDS.2690
   MetaNetX MNXR80553

25. anteisopentadecanoyl-cardiolipin synthase (CLPNSAI15), EC 2.7.8.-
   2 Phosphatidylglycerol (12-methyl-tetradecanoyl, anteiso-C15) <-> cardiolipin (12-methyl-tetradecanoyl, anteiso-C15) + Glycerol  (cytosol)
   Genes: g.207068.CDS.2690 or g.207068.CDS.234
   MetaNetX MNXR80560

26. anteisoheptadecanoyl-cardiolipin synthase (CLPNSAI17), EC 2.7.8.-
   2 Phosphatidylglycerol (14-methyl-hexadecanoyl, anteiso-C17) <-> cardiolipin (14-methyl-hexadecanoyl, anteiso-C17) + Glycerol  (cytosol)
   Genes: g.207068.CDS.234 or g.207068.CDS.2690
   MetaNetX MNXR80557

27. isotetradecanoyl-cardiolipin synthase (CLPNSI14), EC 2.7.8.-
   2 Phosphatidylglycerol (12-methyltridecanoyl, iso-C14) <-> cardiolipin (12-methyl-tridecanoyl, iso-C14) + Glycerol  (cytosol)
   Genes: g.207068.CDS.2690 or g.207068.CDS.234
   MetaNetX MNXR80558

28. isopentadecanoyl-cardiolipin synthase (CLPNSI15), EC 2.7.8.-
   2 Phosphatidylglycerol (13-methyltetradecanoyl, iso-C15) <-> cardiolipin (13-methyl-tetradecanoyl, iso-C15) + Glycerol  (cytosol)
   Genes: g.207068.CDS.2690 or g.207068.CDS.234
   MetaNetX MNXR80559

29. isohexadecanoyl-cardiolipin synthase (CLPNSI16), EC 2.7.8.-
   2 Phosphatidylglycerol (14-methylpentadecanoyl, iso-C16) <-> cardiolipin (14-methyl-pentadecanoyl, iso-C16) + Glycerol  (cytosol)
   Genes: g.207068.CDS.234 or g.207068.CDS.2690
   MetaNetX MNXR80561

30. isoheptadecanoyl-cardiolipin synthase (CLPNSI17), EC 2.7.8.-
   2 Phosphatidylglycerol (15-methyl-hexadecanoyl, iso-C17) <-> cardiolipin (15-methyl-hexadecanoyl, iso-C17) + Glycerol  (cytosol)
   Genes: g.207068.CDS.2690 or g.207068.CDS.234
   MetaNetX MNXR80556

31. Glycerol Kinase (GLYK), EC 2.7.1.30
   ATP + Glycerol -> ADP + Glycerol 3-phosphate + H+  (cytosol)
   Genes: g.207068.CDS.3108 or g.207068.CDS.774
   Rhea 21647; KEGG R00847; MetaNetX MNXR100348

32. glycerol-3-phosphate acyltransferase (C12:0) (G3PAT120), EC 2.3.1.15
   Dodecanoyl-ACP (n-C12:0ACP) + Glycerol 3-phosphate -> 1-acyl-sn-glycerol 3-phosphate(2-) + acyl carrier protein  (cytosol)
   Genes: g.207068.CDS.944 and g.207068.CDS.869
   MetaNetX MNXR55513

33. 1-tetradecanoyl-sn-glycerol 3-phosphate O-acyltransferase (n-C12:0) (AGPAT120), EC 2.3.1.51
   1-acyl-sn-glycerol 3-phosphate(2-) + Dodecanoyl-ACP (n-C12:0ACP) -> acyl carrier protein + 1,2-didodecanoyl-sn-glycerol 3-phosphate  (cytosol)
   Genes: g.207068.CDS.1323 or g.207068.CDS.3320
   MetaNetX MNXR68311

34. CDP-diacylglycerol synthetase (n-C12:0) (DASYN120), EC 2.7.7.41
   CTP + H+ + 1,2-didodecanoyl-sn-glycerol 3-phosphate -> CDP-1,2-didodecanoylglycerol + Diphosphate  (cytosol)
   Genes: g.207068.CDS.3810
   MetaNetX MNXR68647

35. Phosphatidylglycerol synthase (n-C12:0) (PGSA120), EC 2.7.8.5
   CDP-1,2-didodecanoylglycerol + Glycerol 3-phosphate -> CMP + H+ + Phosphatidylglycerophosphate (didodecanoyl, n-C12:0)  (cytosol)
   Genes: g.207068.CDS.770
   MetaNetX MNXR69692

36. Phosphatidylserine syntase (n-C12:0) (PSSA120), EC 2.7.8.8
   CDP-1,2-didodecanoylglycerol + L-serine -> CMP + H+ + phosphatidylserine (didodecanoyl, n-C12:0)  (cytosol)
   Genes: g.207068.CDS.545
   MetaNetX MNXR69812

37. Phosphatidylserine decarboxylase (n-C12:0) (PSD120), EC 4.1.1.65
   H+ + phosphatidylserine (didodecanoyl, n-C12:0) -> CO2 + phosphatidylethanolamine (didodecanoyl, n-C12:0)  (cytosol)
   Genes: g.207068.CDS.383
   MetaNetX MNXR84034

38. Lysophospholipase L1 (2-acylglycerophosphotidate, n-C12:0) (LPLIPAL1A120), EC 3.1.1.5
   1-acyl-sn-glycerol 3-phosphate(2-) + H2O -> laurate + Glycerol 3-phosphate + H+  (cytosol)
   Genes: g.207068.CDS.2442 or g.207068.CDS.4119
   MetaNetX MNXR3269

39. glycerol-3-phosphate acyltransferase (C14:0) (G3PAT140), EC 2.3.1.15
   Glycerol 3-phosphate + Myristoyl-ACP (n-C14:0ACP) -> 1-tetradecanoyl-sn-glycerol 3-phosphate + acyl carrier protein  (cytosol)
   Genes: g.207068.CDS.869 and g.207068.CDS.944
   MetaNetX MNXR69065

40. 1-tetradecanoyl-sn-glycerol 3-phosphate O-acyltransferase (n-C14:0) (AGPAT140), EC 2.3.1.51
   1-tetradecanoyl-sn-glycerol 3-phosphate + Myristoyl-ACP (n-C14:0ACP) -> acyl carrier protein + 1,2-ditetradecanoyl-sn-glycerol 3-phosphate  (cytosol)
   Genes: g.207068.CDS.3320 or g.207068.CDS.1323
   MetaNetX MNXR81582

41. Lysophospholipase L1 (2-acylglycerophosphotidate, n-C14:0) (LPLIPAL1A140), EC 3.1.1.5
   1-tetradecanoyl-sn-glycerol 3-phosphate + H2O -> Glycerol 3-phosphate + H+ + tetradecanoate (n-C14:0)  (cytosol)
   Genes: g.207068.CDS.2442 or g.207068.CDS.4119
   MetaNetX MNXR3270

42. glycerol-3-phosphate acyltransferase (C14:1) (G3PAT141), EC 2.3.1.15
   Glycerol 3-phosphate + cis-tetradec-7-enoyl-[acyl-carrier protein] (n-C14:1) -> 1-tetradec-7-enoyl-sn-glycerol 3-phosphate + acyl carrier protein  (cytosol)
   Genes: g.207068.CDS.944 and g.207068.CDS.869
   MetaNetX MNXR69066

43. 1-tetradec-7-enoyl-sn-glycerol 3-phosphate O-acyltransferase (n-C14:1) (AGPAT141), EC 2.3.1.51
   1-tetradec-7-enoyl-sn-glycerol 3-phosphate + cis-tetradec-7-enoyl-[acyl-carrier protein] (n-C14:1) -> acyl carrier protein + 1,2-ditetradec-7-enoyl-sn-glycerol 3-phosphate  (cytosol)
   Genes: g.207068.CDS.3320 or g.207068.CDS.1323
   MetaNetX MNXR68313

44. CDP-diacylglycerol synthetase (n-C14:1) (DASYN141), EC 2.7.7.41
   CTP + H+ + 1,2-ditetradec-7-enoyl-sn-glycerol 3-phosphate -> CDP-1,2-ditetradec-7-enoylglycerol + Diphosphate  (cytosol)
   Genes: g.207068.CDS.3810
   MetaNetX MNXR68649

45. Phosphatidylglycerol synthase (n-C14:1) (PGSA141), EC 2.7.8.5
   CDP-1,2-ditetradec-7-enoylglycerol + Glycerol 3-phosphate -> CMP + H+ + Phosphatidylglycerophosphate (ditetradec-7-enoyl, n-C14:1)  (cytosol)
   Genes: g.207068.CDS.770
   MetaNetX MNXR69694

46. Phosphatidylserine syntase (n-C14:1) (PSSA141), EC 2.7.8.8
   CDP-1,2-ditetradec-7-enoylglycerol + L-serine -> CMP + H+ + phosphatidylserine (ditetradec-7-enoyl, n-C14:1)  (cytosol)
   Genes: g.207068.CDS.545
   MetaNetX MNXR69814

47. Phosphatidylserine decarboxylase (n-C14:1) (PSD141), EC 4.1.1.65
   H+ + phosphatidylserine (ditetradec-7-enoyl, n-C14:1) -> CO2 + phosphatidylethanolamine (ditetradec-7-enoyl, n-C14:1)  (cytosol)
   Genes: g.207068.CDS.383
   MetaNetX MNXR94266

48. Lysophospholipase L1 (2-acylglycerophosphotidate, n-C14:1) (LPLIPAL1A141), EC 3.1.1.5
   1-tetradec-7-enoyl-sn-glycerol 3-phosphate + H2O -> Glycerol 3-phosphate + H+ + tetradecenoate (n-C14:1)  (cytosol)
   Genes: g.207068.CDS.4119 or g.207068.CDS.2442
   MetaNetX MNXR69333

49. glycerol-3-phosphate acyltransferase (C16:0) (G3PAT160), EC 2.3.1.15
   Glycerol 3-phosphate + Palmitoyl-ACP (n-C16:0ACP) -> 1-hexadecanoyl-sn-glycerol 3-phosphate + acyl carrier protein  (cytosol)
   Genes: g.207068.CDS.869 and g.207068.CDS.944
   MetaNetX MNXR69067

50. palmitoyl-1-acylglycerol-3-phosphate O-acyltransferase (ACOAAGPAT160), EC 2.3.1.51
   1-hexadecanoyl-sn-glycerol 3-phosphate + Palmitoyl-CoA (n-C16:0CoA) -> CoA + 1,2-dihexadecanoyl-sn-glycerol 3-phosphate  (cytosol)
   Genes: g.207068.CDS.1323 or g.207068.CDS.3320
   MetaNetX MNXR94332

51. CDP-diacylglycerol synthetase (n-C16:0) (DASYN160), EC 2.7.7.41
   CTP + H+ + 1,2-dihexadecanoyl-sn-glycerol 3-phosphate -> CDP-1,2-dihexadecanoylglycerol + Diphosphate  (cytosol)
   Genes: g.207068.CDS.3810
   MetaNetX MNXR82153

52. Phosphatidylglycerol synthase (n-C16:0) (PGSA160), EC 2.7.8.5
   CDP-1,2-dihexadecanoylglycerol + Glycerol 3-phosphate -> CMP + H+ + Phosphatidylglycerophosphate (dihexadecanoyl, n-C16:0)  (cytosol)
   Genes: g.207068.CDS.770
   MetaNetX MNXR69695

53. Phosphatidylserine syntase (n-C16:0) (PSSA160), EC 2.7.8.8
   CDP-1,2-dihexadecanoylglycerol + L-serine -> CMP + H+ + phosphatidylserine (dihexadecanoyl, n-C16:0)  (cytosol)
   Genes: g.207068.CDS.545
   MetaNetX MNXR69815

54. Phosphatidylserine decarboxylase (n-C16:0) (PSD160), EC 4.1.1.65
   H+ + phosphatidylserine (dihexadecanoyl, n-C16:0) -> CO2 + phosphatidylethanolamine (dihexadecanoyl, n-C16:0)  (cytosol)
   Genes: g.207068.CDS.383
   MetaNetX MNXR69804

55. 1-hexadecanoyl-sn-glycerol 3-phosphate O-acyltransferase (n-C16:0) (AGPAT160), EC 2.3.1.51
   1-hexadecanoyl-sn-glycerol 3-phosphate + Palmitoyl-ACP (n-C16:0ACP) -> acyl carrier protein + 1,2-dihexadecanoyl-sn-glycerol 3-phosphate  (cytosol)
   Genes: g.207068.CDS.1323 or g.207068.CDS.3320
   MetaNetX MNXR81583

56. Lysophospholipase L1 (2-acylglycerophosphotidate, n-C16:0) (LPLIPAL1A160), EC 3.1.1.5
   1-hexadecanoyl-sn-glycerol 3-phosphate + H2O -> Glycerol 3-phosphate + H+ + Hexadecanoate (n-C16:0)  (cytosol)
   Genes: g.207068.CDS.4119 or g.207068.CDS.2442
   MetaNetX MNXR69334

57. glycerol-3-phosphate acyltransferase (C16:1) (G3PAT161), EC 2.3.1.15
   Glycerol 3-phosphate + cis-hexadec-9-enoyl-[acyl-carrier protein] (n-C16:1) -> 1-hexadec-9-enoyl-sn-glycerol 3-phosphate + acyl carrier protein  (cytosol)
   Genes: g.207068.CDS.944 and g.207068.CDS.869
   MetaNetX MNXR82925

58. 1-hexadec-7-enoyl-sn-glycerol 3-phosphate O-acyltransferase (n-C16:1) (AGPAT161), EC 2.3.1.51
   1-hexadec-9-enoyl-sn-glycerol 3-phosphate + cis-hexadec-9-enoyl-[acyl-carrier protein] (n-C16:1) -> acyl carrier protein + 1,2-dihexadec-9-enoyl-sn-glycerol 3-phosphate  (cytosol)
   Genes: g.207068.CDS.1323 or g.207068.CDS.3320
   MetaNetX MNXR81585

59. CDP-diacylglycerol synthetase (n-C16:1) (DASYN161), EC 2.7.7.41
   CTP + H+ + 1,2-dihexadec-9-enoyl-sn-glycerol 3-phosphate -> CDP-1,2-dihexadec-9-enoylglycerol + Diphosphate  (cytosol)
   Genes: g.207068.CDS.3810
   MetaNetX MNXR68652

60. Phosphatidylglycerol synthase (n-C16:1) (PGSA161), EC 2.7.8.5
   CDP-1,2-dihexadec-9-enoylglycerol + Glycerol 3-phosphate -> CMP + H+ + Phosphatidylglycerophosphate (dihexadec-9-enoyl, n-C16:1)  (cytosol)
   Genes: g.207068.CDS.770
   MetaNetX MNXR69697

61. Phosphatidylserine syntase (n-C16:1) (PSSA161), EC 2.7.8.8
   CDP-1,2-dihexadec-9-enoylglycerol + L-serine -> CMP + H+ + phosphatidylserine (dihexadec-9-enoyl, n-C16:1)  (cytosol)
   Genes: g.207068.CDS.545
   MetaNetX MNXR69816

62. Phosphatidylserine decarboxylase (n-C16:1) (PSD161), EC 4.1.1.65
   H+ + phosphatidylserine (dihexadec-9-enoyl, n-C16:1) -> CO2 + phosphatidylethanolamine (dihexadec-9enoyl, n-C16:1)  (cytosol)
   Genes: g.207068.CDS.383
   MetaNetX MNXR84036

63. Lysophospholipase L1 (2-acylglycerophosphotidate, n-C16:1) (LPLIPAL1A161), EC 3.1.1.5
   1-hexadec-9-enoyl-sn-glycerol 3-phosphate + H2O -> Glycerol 3-phosphate + H+ + Hexadecenoate (n-C16:1)  (cytosol)
   Genes: g.207068.CDS.2442 or g.207068.CDS.4119
   MetaNetX MNXR80380

64. glycerol-3-phosphate acyltransferase (C18:0) (G3PAT180), EC 2.3.1.15
   Glycerol 3-phosphate + Octadecanoyl-ACP (n-C18:0ACP) -> 1-octadecanoyl-sn-glycerol 3-phosphate + acyl carrier protein  (cytosol)
   Genes: g.207068.CDS.869 and g.207068.CDS.944
   MetaNetX MNXR82926

65. 1-octadecanoyl-sn-glycerol 3-phosphate O-acyltransferase (n-C18:0) (AGPAT180), EC 2.3.1.51
   1-octadecanoyl-sn-glycerol 3-phosphate + Octadecanoyl-ACP (n-C18:0ACP) -> acyl carrier protein + 1,2-dioctadecanoyl-sn-glycerol 3-phosphate  (cytosol)
   Genes: g.207068.CDS.1323 or g.207068.CDS.3320
   MetaNetX MNXR81586

66. Lysophospholipase L1 (2-acylglycerophosphotidate, n-C18:0) (LPLIPAL1A180), EC 3.1.1.5
   1-octadecanoyl-sn-glycerol 3-phosphate + H2O -> Glycerol 3-phosphate + H+ + octadecanoate (n-C18:0)  (cytosol)
   Genes: g.207068.CDS.2442 or g.207068.CDS.4119
   MetaNetX MNXR69336

67. glycerol-3-phosphate acyltransferase (C18:1) (G3PAT181), EC 2.3.1.15
   Glycerol 3-phosphate + cis-octadec-11-enoyl-[acyl-carrier protein] (n-C18:1) -> 1-octadec-11-enoyl-sn-glycerol 3-phosphate + acyl carrier protein  (cytosol)
   Genes: g.207068.CDS.869 and g.207068.CDS.944
   MetaNetX MNXR82928

68. 1-octadec-7-enoyl-sn-glycerol 3-phosphate O-acyltransferase (n-C18:1) (AGPAT181), EC 2.3.1.51
   1-octadec-11-enoyl-sn-glycerol 3-phosphate + cis-octadec-11-enoyl-[acyl-carrier protein] (n-C18:1) -> acyl carrier protein + 1,2-dioctadec-11-enoyl-sn-glycerol 3-phosphate  (cytosol)
   Genes: g.207068.CDS.3320 or g.207068.CDS.1323
   MetaNetX MNXR81588

69. CDP-diacylglycerol synthetase (n-C18:1) (DASYN181), EC 2.7.7.41
   CTP + H+ + 1,2-dioctadec-11-enoyl-sn-glycerol 3-phosphate -> CDP-1,2-dioctadec-11-enoylglycerol + Diphosphate  (cytosol)
   Genes: g.207068.CDS.3810
   MetaNetX MNXR68654

70. Phosphatidylglycerol synthase (n-C18:1) (PGSA181), EC 2.7.8.5
   CDP-1,2-dioctadec-11-enoylglycerol + Glycerol 3-phosphate -> CMP + H+ + Phosphatidylglycerophosphate (dioctadec-11-enoyl, n-C18:1)  (cytosol)
   Genes: g.207068.CDS.770
   MetaNetX MNXR69699

71. Phosphatidylserine syntase (n-C18:1) (PSSA181), EC 2.7.8.8
   CDP-1,2-dioctadec-11-enoylglycerol + L-serine -> CMP + H+ + phosphatidylserine (dioctadec-11-enoyl, n-C18:1)  (cytosol)
   Genes: g.207068.CDS.545
   MetaNetX MNXR69818

72. Phosphatidylserine decarboxylase (n-C18:1) (PSD181), EC 4.1.1.65
   H+ + phosphatidylserine (dioctadec-11-enoyl, n-C18:1) -> CO2 + phosphatidylethanolamine (dioctadec-11-enoyl, n-C18:1)  (cytosol)
   Genes: g.207068.CDS.383
   MetaNetX MNXR69807

73. Lysophospholipase L1 (2-acylglycerophosphotidate, n-C18:1) (LPLIPAL1A181), EC 3.1.1.5
   1-octadec-11-enoyl-sn-glycerol 3-phosphate + H2O -> Glycerol 3-phosphate + H+ + octadecenoate (n-C18:1)  (cytosol)
   Genes: g.207068.CDS.2442 or g.207068.CDS.4119
   MetaNetX MNXR69337

74. anteisopentadecanoyl-glycerol-3-phosphate O-acyltransferase (G3PATAI15), EC 2.3.1.15
   fa4coa,Anteiso-C15:0 CoA Anteisopentadecanoyl-CoA + Glycerol 3-phosphate + H+ -> 1-anteisopentadecanoyl-sn-glycerol 3-phosphate (12-methyl-tetradecanoyl, anteiso-C15) + CoA  (cytosol)
   Genes: g.207068.CDS.869 and g.207068.CDS.944
   MetaNetX MNXR28666

75. anteisopentadecanoyl-1-acylglycerol-3-phosphate O-acyltransferase (ACOAAGPATAI15), EC 2.3.1.51
   1-anteisopentadecanoyl-sn-glycerol 3-phosphate (12-methyl-tetradecanoyl, anteiso-C15) + fa4coa,Anteiso-C15:0 CoA Anteisopentadecanoyl-CoA -> CoA + H+ + 1,2-dianteisopentadecanoyl-sn-glycerol 3-phosphate (12-methyl-tetradecanoyl, anteiso-C15)  (cytosol)
   Genes: g.207068.CDS.1323 or g.207068.CDS.3320
   MetaNetX MNXR28675

76. anteisopentadecanoyl-phosphatidate cytidylyltransferase (DASYNAI15), EC 2.7.7.41
   CTP + H+ + 1,2-dianteisopentadecanoyl-sn-glycerol 3-phosphate (12-methyl-tetradecanoyl, anteiso-C15) -> CDP-1,2-dianteisopentadecanoylglycerol (12-methyl-tetradecanoyl, anteiso-C15) + Diphosphate  (cytosol)
   Genes: g.207068.CDS.3810
   MetaNetX MNXR80505

77. anteisopentadecanoyl-CDPdiacylglycerolsn-glycerol-3-phosphate 3-phosphatidyltransferase (PGSAAI15), EC 2.7.8.5
   CDP-1,2-dianteisopentadecanoylglycerol (12-methyl-tetradecanoyl, anteiso-C15) + Glycerol 3-phosphate -> CMP + H+ + Phosphatidylglycerophosphate (12-methyl-tetradecanoyl, anteiso-C15)  (cytosol)
   Genes: g.207068.CDS.770
   MetaNetX MNXR28720

78. anteisopentadecanoyl-CDPdiacylglycerol-serine O-phosphatidyltransferase (PSSAAI15), EC 2.7.8.8
   CDP-1,2-dianteisopentadecanoylglycerol (12-methyl-tetradecanoyl, anteiso-C15) + L-serine -> CMP + H+ + Phosphatidylserine (12-methyl-tetradecanoyl, anteiso-C15)  (cytosol)
   Genes: g.207068.CDS.545
   MetaNetX MNXR28687

79. anteisopentadecanoyl-phosphatidylserine decarboxylase (PSDAI15), EC 4.1.1.65
   H+ + Phosphatidylserine (12-methyl-tetradecanoyl, anteiso-C15) -> CO2 + Phosphatidylethanolamine (12-methyl-tetradecanoyl, anteiso-C15)  (cytosol)
   Genes: g.207068.CDS.383
   MetaNetX MNXR28693

80. anteisoheptadecanoyl-glycerol-3-phosphate O-acyltransferase (G3PATAI17), EC 2.3.1.15
   fa12coa,Anteiso-C17:0 CoA Anteisoheptadecanoyl-CoA + Glycerol 3-phosphate -> 1-anteisoheptadecanoyl-sn-glycerol 3-phosphate (14-methyl-hexadecanoyl, anteiso-C17) + CoA  (cytosol)
   Genes: g.207068.CDS.944 and g.207068.CDS.869
   MetaNetX MNXR28663

81. anteisoheptadecanoyl-1-acylglycerol-3-phosphate O-acyltransferase (ACOAAGPATAI17), EC 2.3.1.51
   1-anteisoheptadecanoyl-sn-glycerol 3-phosphate (14-methyl-hexadecanoyl, anteiso-C17) + fa12coa,Anteiso-C17:0 CoA Anteisoheptadecanoyl-CoA -> CoA + 1,2-dianteisoheptadecanoyl-sn-glycerol 3-phosphate (14-methyl-hexadecanoyl, anteiso-C17)  (cytosol)
   Genes: g.207068.CDS.1323 or g.207068.CDS.3320
   MetaNetX MNXR28671

82. anteisoheptadecanoyl-phosphatidate cytidylyltransferase (DASYNAI17), EC 2.7.7.41
   CTP + H+ + 1,2-dianteisoheptadecanoyl-sn-glycerol 3-phosphate (14-methyl-hexadecanoyl, anteiso-C17) -> CDP-1,2-dianteisoheptadecanoylglycerol (14-methyl-hexadecanoyl, anteiso-C17) + Diphosphate  (cytosol)
   Genes: g.207068.CDS.3810
   MetaNetX MNXR80502

83. anteisoheptadecanoyl-CDPdiacylglycerolsn-glycerol-3-phosphate 3-phosphatidyltransferase (PGSAAI17), EC 2.7.8.5
   CDP-1,2-dianteisoheptadecanoylglycerol (14-methyl-hexadecanoyl, anteiso-C17) + Glycerol 3-phosphate -> CMP + H+ + Phosphatidylglycerophosphate (14-methyl-hexadecanoyl, anteiso-C17)  (cytosol)
   Genes: g.207068.CDS.770
   MetaNetX MNXR28717